One subsystem of SRR9274623.asm1 (Gibbons-Lab/2021_microbiome_course_data), a genome-scale metabolic model of an organism or community that the file does not name: 4 reactions and 3 genes.
The model file names no subsystems; reactions are grouped by the subsystem or pathway that their identifiers have in BiGG, VMH, KEGG or MetaCyc, so a group may be only a fragment of its pathway.

1. L-aminoadipate-semialdehyde dehydrogenase (NADH), EC 1.2.1.31
   L 2 Aminoadipate 6 semialdehyde + H2O + NAD+ => L 2 Aminoadipate + 2 H+ + NADH  (cytosol)
   Rhea 12308, 12309; KEGG R03102; MetaNetX MNXR95158

2. 2 aminoadipate transaminase, EC 2.6.1.39
   2 Oxoadipate + L-Glutamate <=> L 2 Aminoadipate + 2-Oxoglutarate  (cytosol)
   Genes: k141_13_240 or k141_27_12
   Rhea 12601, 12602; KEGG R01939; MetaNetX MNXR95160

3. Glutaryl-CoA synthetase, EC 6.2.1.6
   ATP + CoA + Glutarate => ADP + Glutaryl-CoA mitochondria + Phosphate  (cytosol)
   Genes: k141_13_214
   Rhea 14169, 14170; KEGG R02402; MetaNetX MNXR100212

4. Glutaryl CoAdihydrolipoamide S succinyltransferase, EC 2.3.1.61
   S-Glutaryldihydrolipoamide + CoA <=> Dihydrolipoamide + Glutaryl-CoA mitochondria  (cytosol)
   MetaNetX MNXR100213

Genes: k141_13_240, k141_27_12, k141_13_214

Subsystem: Lysine metabolism